kojibiose degradation in an organism or community that the file does not name
Subsystem of GCA_040096145.1 (dienerlab/2026_strain_course), a genome-scale metabolic model of an organism or community that the file does not name. It holds 4 reactions and 2 genes.

1. 2-alpha-D-glucosyl-D-glucose:phosphate beta-D-glucosyltransferase, EC 2.4.1.230
   Phosphate + 2-alpha-D-Glucosyl-D-glucose → D-Glucose + beta-D-Glucose 1-phosphate  (cytosol)
   Genes: JBBMFH010000017_1_75
   KEGG R07264; MetaNetX MNXR110947

2. beta-D-Glucose 1-phosphate 1,6-phosphomutase, EC 5.4.2.6
   beta-D-Glucose 1-phosphate ⇌ beta-D-Glucose 6-phosphate  (cytosol)
   Genes: JBBMFH010000017_1_74
   KEGG R02728; MetaNetX MNXR102549

3. 2-alpha-D-glucosyl-D-glucose:phosphate beta-D-glucosyltransferase, EC 2.4.1.230
   Phosphate + 2-alpha-D-Glucosyl-D-glucose → beta-D-Glucose + beta-D-Glucose 1-phosphate  (cytosol)
   Genes: JBBMFH010000017_1_75

4. 2-alpha-D-glucosyl-D-glucose:phosphate beta-D-glucosyltransferase, EC 2.4.1.230
   Phosphate + 2-alpha-D-Glucosyl-D-glucose → beta-D-Glucose 1-phosphate + ALPHA-D-GLUCOSE  (cytosol)
   Genes: JBBMFH010000017_1_75

Genes: JBBMFH010000017_1_74, JBBMFH010000017_1_75